Valine, leucine and isoleucine biosynthesis in Desulfovibrio fairfieldensis
Subsystem of 44742.0 (lanl/friendlyNets), a genome-scale metabolic model of Desulfovibrio fairfieldensis. It holds 10 reactions and 8 genes.
The model file names no subsystems; reactions are grouped by the subsystem or pathway that their identifiers have in BiGG, VMH, KEGG or MetaCyc, so a group may be only a fragment of its pathway.

1. acetyl-CoA:3-methyl-2-oxobutanoate C-acetyltransferase (thioester-hydrolysing, carboxymethyl-forming), EC 2.3.3.13, 4.1.3.12
   H2O + Acetyl-CoA + 3-Methyl-2-oxobutanoate => 2-Isopropylmalate + CoA + H+  (cytosol)
   Genes: WP_062251222.1

2. 2-Isopropylmalate hydro-lyase, EC 4.2.1.33
   2-Isopropylmalate <=> H2O + 2-Isopropylmaleate  (cytosol)
   Genes: (WP_008683515.1 and WP_008683513.1) or WP_008683515.1 or WP_008683513.1

3. 3-Isopropylmalate hydro-lyase, EC 4.2.1.33
   3-Isopropylmalate <=> 2-Isopropylmaleate + H2O  (cytosol)
   Genes: (WP_008683515.1 and WP_008683513.1) or WP_008683515.1 or WP_008683513.1

4. (R)-2,3-Dihydroxy-3-methylpentanoate:NADP+ oxidoreductase (isomerizing), EC 1.1.1.86
   2,3-Dihydroxy-3-methylvalerate + NADP <=> (R)-3-Hydroxy-3-methyl-2-oxopentanoate + NADPH + H+  (cytosol)
   Genes: WP_062251400.1

5. 3-Isopropylmalate:NAD+ oxidoreductase, EC 1.1.1.85
   NAD + 3-Isopropylmalate <=> 2-isopropyl-3-oxosuccinate + NADH + H+  (cytosol)
   Genes: WP_008683516.1

6. 2-Oxo-4-methyl-3-carboxypentanoate decarboxylation
   H+ + 2-isopropyl-3-oxosuccinate => CO2 + 4MOP  (cytosol)

7. (R)-2,3-Dihydroxy-3-methylpentanoate hydro-lyase, EC 4.2.1.9
   2,3-Dihydroxy-3-methylvalerate => H2O + 3MOP  (cytosol)
   Genes: WP_062254370.1

8. (2R,3S)-3-methylmalate:NAD+ oxidoreductase, EC 1.1.1.85
   NADH + CO2 + 2-Oxobutyrate <=> D-erythro-3-Methylmalate + NAD  (cytosol)
   Genes: WP_008683516.1

9. (R)-2,3-Dihydroxy-3-methylbutanoate:NADP+ oxidoreductase (isomerizing), EC 1.1.1.86
   NADP + 2,3-Dihydroxy-isovalerate <=> 2-Oxo-3-hydroxyisovalerate + NADPH + H+  (cytosol)
   Genes: WP_062251400.1

10. pyruvate:2-oxobutanoate acetaldehydetransferase (decarboxylating), EC 2.2.1.6
   Pyruvate + H+ + 2-Oxobutyrate => 2-Aceto-2-hydroxybutanoate + CO2  (cytosol)
   Genes: WP_008685307.1 or WP_008685309.1